Membrane bioenergetics in Bacillus testis SIT10
Subsystem of EMBL GEMs Bacillus testis SIT10, a genome-scale metabolic model of Bacillus testis SIT10. It holds 4 reactions and 9 genes.
The model file names no subsystems; reactions are grouped by the subsystem or pathway that their identifiers have in BiGG, VMH, KEGG or MetaCyc, so a group may be only a fragment of its pathway.

1. FMN reductase  NADPH dependent
   FMN + H+ + NADPH → NADP+ + Flavin mononucleotide reduced  (cytosol)

2. Menaquinol oxidase  71 protons
   2 H+ [cytosol] + 0.5 O2 [cytosol] + Menaquinol 7 [cytosol] → H2O [cytosol] + 2 H+ [extracellular space] + Menaquinone 7 [cytosol]
   Genes: WP_050615124.1 and WP_050615125.1

3. NADH dehydrogenase  Menaquinone 7  no proton
   H+ + NADH + Menaquinone 7 → NAD+ + Menaquinol 7  (cytosol)
   Genes: WP_050616246.1 or WP_050616353.1 or WP_050616824.1

4. Menauinol oxidase  72 protons
   4 H+ [cytosol] + 0.5 O2 [cytosol] + Menaquinol 7 [cytosol] → H2O [cytosol] + 4 H+ [extracellular space] + Menaquinone 7 [cytosol]
   Genes: WP_050614561.1 and WP_050614562.1 and WP_050614563.1 and WP_050614564.1

Genes: WP_050615124.1, WP_050615125.1, WP_050614561.1, WP_050614562.1, WP_050614563.1, WP_050614564.1, WP_050616246.1, WP_050616353.1, WP_050616824.1